De Novo Triacylglycerol Biosynthesis TG(16:0/20:0/22:5(7Z,10Z,13Z,16Z,19Z)) (SMP0074082, PW075098)

Organism: Bos taurus
Category: Metabolic

Summary
A triglyceride (TG, triacylglycerol, TAG, or triacylglyceride) is an ester derived from glycerol and three fatty acids. Triglycerides are the main constituents of body fat in humans and other animals, as well as vegetable fat. They are also present in the blood to enable the bidirectional transference of adipose fat and blood glucose from the liver, and are a major component of human skin oils (Wikipedia). De novo biosynthesis of triglycerides is also known as the phosphatidic acid pathway, and it is mainly associated with the liver and adipose tissue. All membrane-localized enzymes are coloured dark green in the image. First, dihydroxyacetone phosphate (or glycerone phosphate) from glycolysis is used by the cytosolic enzyme glycerol-3-phosphate dehydrogenase [NAD(+)] to synthesize sn-glycerol 3-phosphate. Second, the mitochondrial outer membrane enzyme glycerol-3-phosphate acyltransferase esterifies an acyl-group to the sn-1 position of sn-glycerol 3-phosphate to form 1-acyl-sn-glycerol 3-phosphate (lysophosphatidic acid or LPA). The next three steps are localized to the endoplasmic reticulum membrane. The enzyme 1-acyl-sn-glycerol-3-phosphate acyltransferase converts LPA into phosphatidic acid (1,2-diacyl-sn-glycerol 3-phosphate) by esterifying an acyl-group to the sn-2 position of the glycerol backbone. Next, magnesium-dependent phosphatidate phosphatase catalyzes the conversion of phosphatidic acid into diacylglycerol. Last, the enzyme diacylglycerol O-acyltransferase synthesizes triacylglycerol from diacylglycerol and a fatty acyl-CoA.

Proteins
Glycerol-3-phosphate dehydrogenase [NAD(+)], cytoplasmic (GPD1, Q5EA88); Dihydroxyacetone phosphate acyltransferase (GNPAT, A4IF87); Lipin 1 (LPIN1, E1BPE8); Diacylglycerol O-acyltransferase 1 (DGAT1, Q8MK44); 1-acyl-sn-glycerol-3-phosphate acyltransferase alpha (AGPAT1, Q95JH2)

Metabolites
Clupanodonoyl-CoA; Coenzyme A; DG(16:0/20:0/0:0); Dihydroxyacetone phosphate; Eicosanoyl-CoA; Glycerol 3-phosphate; Hydrogen Ion; LPA(16:0/0:0); NAD; NADH; PA(16:0/20:0); Palmityl-CoA; Phosphate; TG(16:0/20:0/22:5(7Z,10Z,13Z,16Z,19Z)); Water

Steps
1. NADH + Dihydroxyacetone phosphate + Hydrogen Ion => NAD + Glycerol 3-phosphate; enzyme: Glycerol-3-phosphate dehydrogenase [NAD(+)], cytoplasmic (GPD1)
2. Palmityl-CoA + Glycerol 3-phosphate => Coenzyme A + LPA(16:0/0:0); enzyme: Dihydroxyacetone phosphate acyltransferase (GNPAT)
3. Transport: LPA(16:0/0:0) [Mitochondrial Outer Membrane] => LPA(16:0/0:0) [Endoplasmic Reticulum Membrane]
4. Eicosanoyl-CoA + LPA(16:0/0:0) => Coenzyme A + PA(16:0/20:0); enzyme: 1-acyl-sn-glycerol-3-phosphate acyltransferase alpha (AGPAT1)
5. Water + PA(16:0/20:0) => DG(16:0/20:0/0:0) + Phosphate; enzyme: Lipin 1 (LPIN1)
6. Clupanodonoyl-CoA + DG(16:0/20:0/0:0) => Coenzyme A + TG(16:0/20:0/22:5(7Z,10Z,13Z,16Z,19Z)); enzyme: Diacylglycerol O-acyltransferase 1 (DGAT1)

Linked pathways
Glycolysis via Dihydroxyacetone phosphate